Transport, Inner Membrane in an organism or community that the file does not name
Subsystem of bin79.mdl (vicru93/Community-scale-metabolic-modelling-in-AD), a genome-scale metabolic model of an organism or community that the file does not name. It holds 11 reactions and 11 genes.
The model file names no subsystems; reactions are grouped by the subsystem or pathway that their identifiers have in BiGG, VMH, KEGG or MetaCyc, so a group may be only a fragment of its pathway.

- Phosphoenolpyruvate [cytosol] + D-Fructose [extracellular space] ⇌ Pyruvate [cytosol] + D-fructose-1-phosphate [cytosol]. D-fructose transport via PEP:Pyr PTS, encoded by bin79.fa_assembly.RAST.CDS.793_mRNA and bin79.fa_assembly.RAST.CDS.793.
- Phosphoenolpyruvate [cytosol] + Sucrose [extracellular space] ⇌ Pyruvate [cytosol] + 6-Phosphosucrose [cytosol]. sucrose transport via PEP:Pyr PTS, encoded by bin79.fa_assembly.RAST.CDS.793_mRNA and bin79.fa_assembly.RAST.CDS.793.
- Phosphoenolpyruvate [cytosol] + Ursin [extracellular space] ⇌ Pyruvate [cytosol] + Arbutin-6P [cytosol]. arbutin transport via PEP:Pyr PTS, encoded by bin79.fa_assembly.RAST.CDS.793_mRNA and bin79.fa_assembly.RAST.CDS.793.
- Phosphoenolpyruvate [cytosol] + D-Mannose [extracellular space] ⇌ Pyruvate [cytosol] + D-mannose-6-phosphate [cytosol]. D-mannose transport via PEP:Pyr PTS, encoded by bin79.fa_assembly.RAST.CDS.793_mRNA and bin79.fa_assembly.RAST.CDS.793.
- Phosphoenolpyruvate [cytosol] + TRHL [extracellular space] ⇌ Pyruvate [cytosol] + Trehalose 6-phosphate [cytosol]. trehalose transport via PEP:Pyr PTS, encoded by bin79.fa_assembly.RAST.CDS.793_mRNA and bin79.fa_assembly.RAST.CDS.793.
- H2O [cytosol] + ATP [cytosol] + Spermidine [extracellular space] → ADP [cytosol] + Phosphate [cytosol] + H+ [cytosol] + Spermidine [cytosol]. spermidine transport via ABC system (EC 3.6.3.31), encoded by bin79.fa_assembly.RAST.CDS.145_mRNA and bin79.fa_assembly.RAST.CDS.267 and bin79.fa_assembly.RAST.CDS.266 and bin79.fa_assembly.RAST.CDS.145 and bin79.fa_assembly.RAST.CDS.268_mRNA and bin79.fa_assembly.RAST.CDS.268 and bin79.fa_assembly.RAST.CDS.267_mRNA and bin79.fa_assembly.RAST.CDS.266_mRNA.
- H2O [cytosol] + ATP [cytosol] + Calomide [extracellular space] → ADP [cytosol] + Phosphate [cytosol] + H+ [cytosol] + Calomide [cytosol]. Adenosylcobalamin transport via ABC system (periplasm) (EC 3.6.3.33), encoded by bin79.fa_assembly.RAST.CDS.597.
- H2O [cytosol] + ATP [cytosol] + Cbl [extracellular space] → ADP [cytosol] + Phosphate [cytosol] + H+ [cytosol] + Cbl [cytosol]. Cob(1)alamin transport via ABC system (periplasm) (EC 3.6.3.33), encoded by bin79.fa_assembly.RAST.CDS.597.
- Acetate [extracellular space] + H+ [extracellular space] ⇌ Acetate [cytosol] + H+ [cytosol]. acetate reversible transport via proton symport (EC 2.A.1.13.-), no gene assigned.
- Formate [extracellular space] + H+ [extracellular space] ⇌ Formate [cytosol] + H+ [cytosol]. formate transport in via proton symport, no gene assigned.
- Acetaldehyde [cytosol] ⇌ Acetaldehyde [extracellular space]. acetaldehyde transport via diffusion (extracellular to periplasm), no gene assigned.